264636.0 (lanl/friendlyNets): Transport
Organism: Acholeplasma hippikon
97 reactions and 56 genes.
The model file names no subsystems; reactions are grouped by the subsystem or pathway that their identifiers have in BiGG, VMH, KEGG or MetaCyc, so a group may be only a fragment of its pathway.

1. Transport of dicarboxylates, extracellular (rxn05561_c0), EC 2.A.56.-.-
   H+ [extracellular space] + Fumarate [extracellular space] <=> Fumarate [cytosol] + H+ [cytosol]
   Genes: VEU82404.1

2. Transport of succinate, extracellular (rxn05654_c0), EC 2.A.56.-.-
   Succinate [extracellular space] + H+ [extracellular space] <=> Succinate [cytosol] + H+ [cytosol]
   Genes: VEU82339.1 or VEU82404.1

3. L-methionine R-oxide transport via ABC system (rxn05614_c0)
   L-methionine R-oxide [extracellular space] + H2O [cytosol] + ATP [cytosol] => L-methionine R-oxide [cytosol] + ADP [cytosol] + Phosphate [cytosol] + H+ [cytosol]
   Genes: VEU83340.1 and VEU83338.1

4. Lead (Pb+2) ABC transporter (rxn10344_c0)
   Pb [cytosol] + H2O [cytosol] + ATP [cytosol] => Pb [extracellular space] + ADP [cytosol] + Phosphate [cytosol] + H+ [cytosol]
   Genes: VEU82936.1 or VEU82144.1

5. oligopeptide-transporting ATPase (rxn05542_c0), EC 3.6.3.23, 3.A.1.5.-
   L-alanylglycine [extracellular space] + H2O [cytosol] + ATP [cytosol] => L-alanylglycine [cytosol] + ADP [cytosol] + Phosphate [cytosol] + H+ [cytosol]
   Genes: VEU82709.1 or VEU83166.1

6. Dipeptide transport via ABC system (ala-thr) (rxn05545_c0), EC 3.A.1.5.-
   ala-L-Thr-L [extracellular space] + H2O [cytosol] + ATP [cytosol] => ala-L-Thr-L [cytosol] + ADP [cytosol] + Phosphate [cytosol] + H+ [cytosol]
   Genes: VEU82709.1 or VEU83166.1

7. Dipeptide transport via ABC system (ala-glu) (rxn05541_c0), EC 3.A.1.5.-
   ala-L-glu-L [extracellular space] + H2O [cytosol] + ATP [cytosol] => ala-L-glu-L [cytosol] + ADP [cytosol] + Phosphate [cytosol] + H+ [cytosol]
   Genes: VEU82709.1 or VEU83166.1

8. salicin transport via PEP:Pyr PTS (rxn05647_c0)
   Phosphoenolpyruvate [cytosol] + Salicin [extracellular space] <=> Salicin-6P [cytosol] + Pyruvate [cytosol]
   Genes: VEU82124.1

9. D-glucosamine transport via PEP:Pyr PTS (rxn05569_c0)
   GLUM [extracellular space] + Phosphoenolpyruvate [cytosol] <=> D-Glucosamine phosphate [cytosol] + Pyruvate [cytosol]
   Genes: VEU82124.1

10. D-fructose transport via PEP:Pyr PTS (rxn05560_c0)
   D-Fructose [extracellular space] + Phosphoenolpyruvate [cytosol] <=> D-fructose-1-phosphate [cytosol] + Pyruvate [cytosol]
   Genes: VEU82124.1

11. mannitol transport via PEP:Pyr PTS (rxn05617_c0)
   D-Mannitol [extracellular space] + Phosphoenolpyruvate [cytosol] <=> D-mannitol-1-phosphate [cytosol] + Pyruvate [cytosol]
   Genes: VEU82124.1

12. maltose transport via PEP:Pyr PTS (rxn05607_c0)
   Maltose [extracellular space] + Phosphoenolpyruvate [cytosol] <=> maltose-6-phosphate [cytosol] + Pyruvate [cytosol]
   Genes: VEU82124.1

13. sucrose transport via PEP:Pyr PTS (rxn05655_c0)
   Sucrose [extracellular space] + Phosphoenolpyruvate [cytosol] <=> 6-Phosphosucrose [cytosol] + Pyruvate [cytosol]
   Genes: VEU82124.1

14. Galactitol transport via PEP:Pyr PTS (rxn05567_c0)
   Dulcose [extracellular space] + Phosphoenolpyruvate [cytosol] <=> Galactitol 1-phosphate [cytosol] + Pyruvate [cytosol]
   Genes: VEU82124.1

15. N-Acetyl-D-glucosamine transport via PEP:Pyr PTS (rxn05485_c0)
   N-Acetyl-D-glucosamine [extracellular space] + Phosphoenolpyruvate [cytosol] <=> Pyruvate [cytosol] + N-Acetyl-D-glucosamine 6-phosphate [cytosol]
   Genes: VEU82124.1

16. arbutin transport via PEP:Pyr PTS (rxn05501_c0)
   Ursin [extracellular space] + Phosphoenolpyruvate [cytosol] <=> Arbutin-6P [cytosol] + Pyruvate [cytosol]
   Genes: VEU82124.1

17. D-sorbitol transport via PEP:Pyr PTS (periplasm) (rxn09242_c0)
   Sorbitol [extracellular space] + Phosphoenolpyruvate [cytosol] <=> Sorbitol 6-phosphate [cytosol] + Pyruvate [cytosol]
   Genes: VEU82124.1

18. D-mannose transport via PEP:Pyr PTS (rxn05610_c0)
   D-Mannose [extracellular space] + Phosphoenolpyruvate [cytosol] <=> D-mannose-6-phosphate [cytosol] + Pyruvate [cytosol]
   Genes: VEU82124.1

19. D-glucose transport via PEP:Pyr PTS (rxn05226_c0)
   D-Glucose [extracellular space] + Phosphoenolpyruvate [cytosol] <=> Pyruvate [cytosol] + D-glucose-6-phosphate [cytosol]
   Genes: VEU82623.1 or VEU83183.1 or VEU82124.1

20. trehalose transport via PEP:Pyr PTS (rxn02005_c0)
   TRHL [extracellular space] + Phosphoenolpyruvate [cytosol] <=> Trehalose 6-phosphate [cytosol] + Pyruvate [cytosol]
   Genes: VEU82124.1

21. Cadmium-translocating P-type ATPase (rxn05516_c0), EC 3.6.3.3, 3.6.3.46, 3.A.3.-.-
   Cd2+ [cytosol] + H2O [cytosol] + ATP [cytosol] => Cd2+ [extracellular space] + ADP [cytosol] + Phosphate [cytosol] + H+ [cytosol]
   Genes: VEU82936.1 or VEU82144.1

22. ATP phosphohydrolase (glycerol-3-phosphate-importing) (rxn05158_c0), EC 3.6.3.20, 7.6.2.j
   Glycerol-3-phosphate [extracellular space] + H2O [cytosol] + ATP [cytosol] => ADP [cytosol] + Phosphate [cytosol] + H+ [cytosol] + Glycerol-3-phosphate [cytosol]
   Genes: VEU83315.1 or VEU83043.1

23. H2Ot5 (rxn05319_c0)
   H2O [cytosol] => H2O [extracellular space]
   Genes: VEU82549.1

24. Na+/glutamate symport (rxn05298_c0)
   L-Glutamate [extracellular space] + Na+ [extracellular space] <=> Na+ [cytosol] + L-Glutamate [cytosol]
   Genes: VEU82331.1

25. calcium transport in/out via proton antiporter (rxn05514_c0), EC 2.A.19.-.-
   Ca2+ [cytosol] + H+ [extracellular space] <=> Ca2+ [extracellular space] + H+ [cytosol]
   Genes: VEU82237.1

26. nonpolar-amino-acid-transporting ATPase (rxn05161_c0), EC 3.6.3.22
   L-Leucine [extracellular space] + H2O [cytosol] + ATP [cytosol] => L-Leucine [cytosol] + ADP [cytosol] + Phosphate [cytosol] + H+ [cytosol]
   Genes: VEU82719.1 or VEU82718.1 or VEU82720.1

27. oligopeptide-transporting ATPase (rxn05539_c0), EC 3.6.3.23, 3.A.1.5.-
   Cys-Gly [extracellular space] + H2O [cytosol] + ATP [cytosol] => Cys-Gly [cytosol] + ADP [cytosol] + Phosphate [cytosol] + H+ [cytosol]
   Genes: VEU82709.1 or VEU83166.1

28. oligopeptide-transporting ATPase (rxn05535_c0), EC 3.6.3.23, 3.A.1.5.-
   Gly-Met [extracellular space] + H2O [cytosol] + ATP [cytosol] => Gly-Met [cytosol] + ADP [cytosol] + Phosphate [cytosol] + H+ [cytosol]
   Genes: VEU82709.1 or VEU83166.1

29. phosphate-transporting ATPase (rxn05145_c0), EC 3.6.3.27, 3.A.1.7.-, 7.3.2.1
   Phosphate [extracellular space] + H2O [cytosol] + ATP [cytosol] => ADP [cytosol] + 2 Phosphate [cytosol] + H+ [cytosol]
   Genes: VEU82700.1 or VEU82087.1 or VEU82116.1

30. nonpolar-amino-acid-transporting ATPase (rxn05219_c0), EC 3.6.3.22
   L-Methionine [extracellular space] + H2O [cytosol] + ATP [cytosol] => L-Methionine [cytosol] + ADP [cytosol] + Phosphate [cytosol] + H+ [cytosol]
   Genes: VEU83340.1 and VEU83338.1

31. zinc transport via ABC system (rxn05150_c0), EC 3.A.1.15.-, 7.2.2.s
   Zn2+ [extracellular space] + H2O [cytosol] + ATP [cytosol] => Zn2+ [cytosol] + ADP [cytosol] + Phosphate [cytosol] + H+ [cytosol]
   Genes: VEU83260.1

32. oligopeptide-transporting ATPase (rxn05533_c0), EC 3.6.3.23, 3.A.1.5.-
   ala-L-asp-L [extracellular space] + H2O [cytosol] + ATP [cytosol] => ala-L-asp-L [cytosol] + ADP [cytosol] + Phosphate [cytosol] + H+ [cytosol]
   Genes: VEU82709.1 or VEU83166.1

33. melibiose transport in via symport (rxn05612_c0)
   Melibiose [extracellular space] + H+ [extracellular space] <=> Melibiose [cytosol] + H+ [cytosol]
   Genes: VEU82441.1

34. Gly-Phe ABC transporters (rxn12850_c0), EC 3.A.1.5.-
   Gly-Phe [extracellular space] + H2O [cytosol] + ATP [cytosol] => ADP [cytosol] + Phosphate [cytosol] + H+ [cytosol] + Gly-Phe [cytosol]
   Genes: VEU82709.1 or VEU83166.1

35. spermidine transport via ABC system (rxn05175_c0), EC 3.6.3.31
   Spermidine [extracellular space] + H2O [cytosol] + ATP [cytosol] => Spermidine [cytosol] + ADP [cytosol] + Phosphate [cytosol] + H+ [cytosol]
   Genes: VEU82171.1 or VEU82792.1 or VEU82445.1 or VEU82174.1 or VEU82789.1 or VEU82791.1 or VEU82172.1 or VEU82173.1 or VEU82790.1

36. acetate reversible transport via proton symport (rxn05488_c0), EC 2.A.1.13.-
   Acetate [extracellular space] + H+ [extracellular space] <=> Acetate [cytosol] + H+ [cytosol]
   Genes: VEU82339.1

37. ferrichrome transport via ABC system (rxn05188_c0)
   Ferrichrome [extracellular space] + H2O [cytosol] + ATP [cytosol] => Ferrichrome [cytosol] + ADP [cytosol] + Phosphate [cytosol] + H+ [cytosol]
   Genes: VEU82040.1

38. D-methionine transport via ABC system (rxn05183_c0), EC 7.4.2.j
   D-Methionine [extracellular space] + H2O [cytosol] + ATP [cytosol] => D-Methionine [cytosol] + ADP [cytosol] + Phosphate [cytosol] + H+ [cytosol]
   Genes: VEU83340.1 and VEU83338.1

39. Gly-Cys ABC transporters (rxn12848_c0), EC 3.A.1.5.-
   Gly-Cys [extracellular space] + H2O [cytosol] + ATP [cytosol] => ADP [cytosol] + Phosphate [cytosol] + H+ [cytosol] + Gly-Cys [cytosol]
   Genes: VEU82709.1 or VEU83166.1 or VEU83169.1 or VEU83170.1

40. putrescine transport via ABC system (rxn05163_c0), EC 3.6.3.31
   Putrescine [extracellular space] + H2O [cytosol] + ATP [cytosol] => Putrescine [cytosol] + ADP [cytosol] + Phosphate [cytosol] + H+ [cytosol]
   Genes: VEU82171.1 or VEU82792.1 or VEU82445.1 or VEU82174.1 or VEU82789.1 or VEU82791.1 or VEU82172.1 or VEU82173.1 or VEU82790.1

41. oligopeptide-transporting ATPase (rxn05547_c0), EC 3.6.3.23, 3.A.1.5.-
   Gly-Gln [extracellular space] + H2O [cytosol] + ATP [cytosol] => ADP [cytosol] + Phosphate [cytosol] + H+ [cytosol] + Gly-Gln [cytosol]
   Genes: VEU82709.1 or VEU83166.1

42. Maltose-ABC transport (rxn05170_c0), EC 3.6.3.18, 3.6.3.19, 3.A.1.1.-
   H2O [cytosol] + ATP [cytosol] + Maltose [extracellular space] => ADP [cytosol] + Phosphate [cytosol] + H+ [cytosol] + Maltose [cytosol]
   Genes: VEU82348.1 or VEU82195.1 or VEU82812.1 or VEU82200.1 or VEU82807.1 or VEU83303.1 or VEU82424.1 or VEU82811.1 or VEU82196.1 or VEU82201.1 or VEU83045.1 or VEU83314.1 or VEU82423.1 or VEU83304.1 or VEU82806.1 or VEU82349.1

43. formate transport in via proton symport (rxn05559_c0)
   Formate [extracellular space] + H+ [extracellular space] <=> Formate [cytosol] + H+ [cytosol]
   Genes: VEU82340.1

44. Gly-Try ABC transporters (rxn12851_c0), EC 3.A.1.5.-
   Gly-Tyr [extracellular space] + H2O [cytosol] + ATP [cytosol] => ADP [cytosol] + Phosphate [cytosol] + H+ [cytosol] + Gly-Tyr [cytosol]
   Genes: VEU82709.1 or VEU83166.1

45. Proton sodium antiport (rxn05209_c0)
   H+ [cytosol] + Na+ [extracellular space] <=> H+ [extracellular space] + Na+ [cytosol]
   Genes: VEU82237.1

46. L-methionine S-oxide transport via ABC system (rxn05613_c0)
   L-Methionine S-oxide [extracellular space] + H2O [cytosol] + ATP [cytosol] => ADP [cytosol] + Phosphate [cytosol] + H+ [cytosol] + L-Methionine S-oxide [cytosol]
   Genes: VEU83340.1 and VEU83338.1

47. Mercury (Hg+2) ABC transporter (periplasm) (rxn08715_c0)
   Hg2+ [cytosol] + H2O [cytosol] + ATP [cytosol] => Hg2+ [extracellular space] + ADP [cytosol] + Phosphate [cytosol] + H+ [cytosol]
   Genes: VEU82936.1 or VEU82144.1

48. oligopeptide-transporting ATPase (rxn05544_c0), EC 3.6.3.23, 3.A.1.5.-
   Ala-Leu [extracellular space] + H2O [cytosol] + ATP [cytosol] => ADP [cytosol] + Phosphate [cytosol] + H+ [cytosol] + Ala-Leu [cytosol]
   Genes: VEU82709.1 or VEU83166.1

49. D-malate transport in via proton symport (rxn05603_c0)
   D-Malate [extracellular space] + H+ [extracellular space] <=> D-Malate [cytosol] + H+ [cytosol]
   Genes: VEU82404.1

50. oligopeptide-transporting ATPase (rxn05537_c0), EC 3.6.3.23
   gly-asp-L [extracellular space] + H2O [cytosol] + ATP [cytosol] => ADP [cytosol] + Phosphate [cytosol] + H+ [cytosol] + gly-asp-L [cytosol]
   Genes: VEU82709.1 or VEU83166.1

51. phosphate transport in/out via three Na+ symporter (rxn05313_c0), EC 2.A.58.-.-
   Phosphate [extracellular space] + 3 Na+ [extracellular space] <=> Phosphate [cytosol] + 3 Na+ [cytosol]
   Genes: VEU83125.1

52. Dipeptide transport via ABC system (gly-pro-L) (rxn05538_c0), EC 3.A.1.5.-
   gly-pro-L [extracellular space] + H2O [cytosol] + ATP [cytosol] => ADP [cytosol] + Phosphate [cytosol] + H+ [cytosol] + gly-pro-L [cytosol]
   Genes: VEU82709.1 or VEU83166.1

53. Gly-Leu ABC transporters (rxn12849_c0), EC 3.A.1.5.-
   Gly-Leu [extracellular space] + H2O [cytosol] + ATP [cytosol] => ADP [cytosol] + Phosphate [cytosol] + H+ [cytosol] + Gly-Leu [cytosol]
   Genes: VEU82709.1 or VEU83166.1

54. nonpolar-amino-acid-transporting ATPase (rxn05179_c0), EC 3.6.3.22
   L-Isoleucine [extracellular space] + H2O [cytosol] + ATP [cytosol] => ADP [cytosol] + Phosphate [cytosol] + H+ [cytosol] + L-Isoleucine [cytosol]
   Genes: VEU82719.1 or VEU82720.1 or VEU82718.1

55. Biotin ABC transporter (rxn05223_c0)
   BIOT [extracellular space] + H2O [cytosol] + ATP [cytosol] => ADP [cytosol] + Phosphate [cytosol] + H+ [cytosol] + BIOT [cytosol]
   Genes: VEU82167.1

56. Dipeptide transport via ABC system (gly-glu) (rxn05534_c0)
   gly-glu-L [extracellular space] + H2O [cytosol] + ATP [cytosol] => ADP [cytosol] + Phosphate [cytosol] + H+ [cytosol] + gly-glu-L [cytosol]
   Genes: VEU82709.1 or VEU83166.1

57. oligopeptide-transporting ATPase (rxn05540_c0), EC 3.6.3.23, 3.A.1.5.-
   Ala-Gln [extracellular space] + H2O [cytosol] + ATP [cytosol] => ADP [cytosol] + Phosphate [cytosol] + H+ [cytosol] + Ala-Gln [cytosol]
   Genes: VEU82709.1 or VEU83166.1

58. Uracil permease (rxn05197_c0), EC 2.A.40.-.-
   Uracil [extracellular space] + H+ [extracellular space] <=> H+ [cytosol] + Uracil [cytosol]
   Genes: VEU83073.1

59. Dipeptide transport via ABC system (met-ala) (rxn05536_c0), EC 3.A.1.5.-
   met-L-ala-L [extracellular space] + H2O [cytosol] + ATP [cytosol] => ADP [cytosol] + Phosphate [cytosol] + H+ [cytosol] + met-L-ala-L [cytosol]
   Genes: VEU82709.1 or VEU83166.1

60. nonpolar-amino-acid-transporting ATPase (rxn05168_c0), EC 3.6.3.22
   L-Valine [extracellular space] + H2O [cytosol] + ATP [cytosol] => ADP [cytosol] + Phosphate [cytosol] + H+ [cytosol] + L-Valine [cytosol]
   Genes: VEU82719.1 or VEU82720.1 or VEU82718.1

61. Dipeptide transport via ABC system (gly-asn) (rxn05546_c0), EC 3.A.1.5.-
   gly-asn-L [extracellular space] + H2O [cytosol] + ATP [cytosol] => gly-asn-L [cytosol] + ADP [cytosol] + Phosphate [cytosol] + H+ [cytosol]
   Genes: VEU82709.1 or VEU83166.1

62. oligopeptide-transporting ATPase (rxn05543_c0), EC 3.6.3.23, 3.A.1.5.-
   Ala-His [extracellular space] + H2O [cytosol] + ATP [cytosol] => ADP [cytosol] + Phosphate [cytosol] + H+ [cytosol] + Ala-His [cytosol]
   Genes: VEU82709.1 or VEU83166.1

63. Mg2+-importing ATPase (rxn08924_c0), EC 3.6.3.2, 7.2.2.m
   Mg [extracellular space] + H2O [cytosol] + ATP [cytosol] => Mg [cytosol] + ADP [cytosol] + Phosphate [cytosol] + H+ [cytosol]

64. ATP phosphohydrolase (ferric-ion-transporting) (rxn05195_c0), EC 3.6.3.30, 7.2.2.e
   fe3 [extracellular space] + H2O [cytosol] + ATP [cytosol] => fe3 [cytosol] + ADP [cytosol] + Phosphate [cytosol] + H+ [cytosol]

65. O2 transport via diffusion (rxn05468_c0)
   O2 [extracellular space] <=> O2 [cytosol]

66. CO2 transporter via diffusion (rxn05467_c0)
   CO2 [extracellular space] <=> CO2 [cytosol]

67. ADNt2r (rxn05318_c0)
   H+ [extracellular space] + Adenosine [extracellular space] => H+ [cytosol] + Adenosine [cytosol]

68. CoA transporter (rxn10832_c0)
   CoA [extracellular space] => CoA [cytosol]

69. GTP transport via diffusion (extracellular to periplasm) (rxn08680_c0)
   GTP [extracellular space] => GTP [cytosol]

70. Transport of 7,8-diaminononanoate, extracellular (rxn09689_c0)
   7-8-Diaminononanoate [cytosol] + H+ [cytosol] => H+ [extracellular space] + 7-8-Diaminononanoate [extracellular space]

71. Transport of deoxyadenosine, extracellular (rxn05317_c0)
   H+ [extracellular space] + Deoxyadenosine [extracellular space] => H+ [cytosol] + Deoxyadenosine [cytosol]

72. ARGt2 (rxn05303_c0)
   L-Arginine [extracellular space] + H+ [extracellular space] => L-Arginine [cytosol] + H+ [cytosol]

73. riboflavin transport in via proton symport (rxn05645_c0)
   H+ [extracellular space] + Riboflavin [extracellular space] => H+ [cytosol] + Riboflavin [cytosol]

74. Heme transport via ABC system (rxn05148_c0)
   H2O [cytosol] + ATP [cytosol] + Heme [extracellular space] => ADP [cytosol] + Phosphate [cytosol] + Heme [cytosol] + H+ [cytosol]

75. Thiamine transporter (rxn09657_c0)
   H+ [extracellular space] + Thiamin [extracellular space] => H+ [cytosol] + Thiamin [cytosol]

76. L-lysine transport in via proton symport (periplasm) (rxn08854_c0)
   L-Lysine [extracellular space] + H+ [extracellular space] => L-Lysine [cytosol] + H+ [cytosol]

77. L-tryptophan transport in via proton symport (rxn05663_c0), EC 2.A.3.1.-
   L-Tryptophan [extracellular space] + H+ [extracellular space] => L-Tryptophan [cytosol] + H+ [cytosol]

78. NADP transporter (rxn13360_c0)
   NADP [extracellular space] => NADP [cytosol]

79. manganese transport in via proton symport (rxn05618_c0), EC 2.A.55.-.-
   Mn2+ [extracellular space] + H+ [extracellular space] => Mn2+ [cytosol] + H+ [cytosol]

80. cobalt (Co+2) transport via diffusion (extracellular to periplasm) (rxn08241_c0)
   Co2+ [extracellular space] => Co2+ [cytosol]

81. Guanosine ion-coupled transport (rxn05204_c0)
   H+ [extracellular space] + Guanosine [extracellular space] => H+ [cytosol] + Guanosine [cytosol]

82. Transport of 8-amino-7-oxononanoate, extracellular (rxn09701_c0)
   H+ [extracellular space] + 8-Amino-7-oxononanoate [extracellular space] => H+ [cytosol] + 8-Amino-7-oxononanoate [cytosol]

83. M-diaminopimelic acid ABC transport (periplasm) (rxn08304_c0), EC 7.4.2.-
   H2O [cytosol] + ATP [cytosol] + meso-2,6-Diaminopimelate [extracellular space] => ADP [cytosol] + Phosphate [cytosol] + H+ [cytosol] + meso-2,6-Diaminopimelate [cytosol]

84. potassium transport out via proton antiport (rxn05596_c0), EC 2.A.37.-.-
   H+ [cytosol] + K+ [extracellular space] => H+ [extracellular space] + K+ [cytosol]

85. folate transport via proton simport (rxn05255_c0)
   H+ [extracellular space] + Folate [extracellular space] => H+ [cytosol] + Folate [cytosol]

86. 2obut transporter (mitochondrial) (rxn13195_c0)
   2-Oxobutyrate [cytosol] => 2-Oxobutyrate [extracellular space]

87. 1,2 diacylglycerol transport via flipping (periplasm to cytoplasm, n-C18:0) (rxn07917_c0)
   1,2-Diacyl-sn-glycerol dioctadecanoyl [extracellular space] => 1,2-Diacyl-sn-glycerol dioctadecanoyl [cytosol]

88. Reduced glutathione via ABC system (periplasm) (rxn08676_c0), EC 7.4.2.i
   H2O [cytosol] + ATP [cytosol] + GSH [extracellular space] => ADP [cytosol] + Phosphate [cytosol] + GSH [cytosol] + H+ [cytosol]

89. D-alanyl-D-alanine (DalaDala) transport via ABC system (periplasm) (rxn08098_c0), EC 3.6.3.23
   H2O [cytosol] + ATP [cytosol] + Ala-Ala [extracellular space] => ADP [cytosol] + Phosphate [cytosol] + H+ [cytosol] + Ala-Ala [cytosol]

90. Chloride/proton antiport (rxn08233_c0)
   H+ [cytosol] + 2 Cl- [extracellular space] => H+ [extracellular space] + 2 Cl- [cytosol]

91. magnesium (Mg+2) transport in/out via proton antiport (periplasm) (rxn08921_c0)
   2 H+ [cytosol] + Mg [extracellular space] => 2 H+ [extracellular space] + Mg [cytosol]

92. TRANS-RXNBWI-115525 (rxn29260_c0)
   H+ [cytosol] + fe3 [extracellular space] => H+ [extracellular space] + fe3 [cytosol]

93. Transport of Fe2+ (rxn08473_c0)
   H+ [extracellular space] + Fe2+ [extracellular space] => H+ [cytosol] + Fe2+ [cytosol]

94. Copper transport via ABC system (rxn10481_c0)
   Cu2+ [extracellular space] + H2O [cytosol] + ATP [cytosol] => Cu2+ [cytosol] + ADP [cytosol] + Phosphate [cytosol] + H+ [cytosol]
   Genes: VEU82936.1 or VEU82144.1

95. Copper-transporting ATPase (rxn05528_c0), EC 3.6.3.-, 3.6.3.4, 3.A.3.-.-
   H2O [cytosol] + ATP [cytosol] + Cu2+ [cytosol] => ADP [cytosol] + Phosphate [cytosol] + Cu2+ [extracellular space] + H+ [cytosol]
   Genes: VEU82936.1 or VEU82144.1

96. cytochrome-aa oxidase (2 protons translocated) (rxn14424_c0)
   cytochrome-aa-red [cytosol] + 0.5 O2 [cytosol] + 4 H+ [cytosol] => cytochrome-aa-ox [cytosol] + H2O [cytosol] + 2 H+ [extracellular space]

97. cytochrome-aa reductase (menaquinol: 2 protons) (rxn14423_c0)
   Menaquinol 8 [cytosol] + cytochrome-aa-ox [cytosol] => 2 H+ [extracellular space] + Menaquinone 8 [cytosol] + cytochrome-aa-red [cytosol]

Genes: VEU82404.1, VEU82339.1, VEU83340.1, VEU83338.1, VEU82936.1, VEU82144.1, VEU82709.1, VEU83166.1, VEU82124.1, VEU83315.1, VEU83043.1, VEU82549.1, VEU82331.1, VEU82237.1, VEU82719.1, VEU82718.1, VEU82720.1, VEU82700.1, VEU82087.1, VEU82116.1, VEU83260.1, VEU82441.1, VEU82171.1, VEU82792.1, VEU82445.1, VEU82174.1, VEU82789.1, VEU82791.1, VEU82172.1, VEU82173.1, VEU82790.1, VEU82040.1, VEU83169.1, VEU83170.1, VEU82348.1, VEU82195.1, VEU82812.1, VEU82200.1, VEU82807.1, VEU83303.1, VEU82424.1, VEU82811.1, VEU82196.1, VEU82201.1, VEU83045.1, VEU83314.1, VEU82423.1, VEU83304.1, VEU82806.1, VEU82349.1, VEU82340.1, VEU82623.1, VEU83183.1, VEU83125.1, VEU82167.1, VEU83073.1